Lactobacillus coryniformis subsp. coryniformis KCTC 3167 (Tjmoutinho/Lactobacillus): Drug metabolism - cytochrome P450
Organism: Loigolactobacillus coryniformis subsp. coryniformis KCTC 3167 = DSM 20001
3 reactions and 5 genes.
The model file names no subsystems; reactions are grouped by the subsystem or pathway that their identifiers have in BiGG, VMH, KEGG or MetaCyc, so a group may be only a fragment of its pathway.

- NAD + 4-Hydroxy-5-phenyltetrahydro-1,3-oxazin-2-one <-> NADH + H+ + 5-Phenyl-1,3-oxazinane-2,4-dione in the cytosol. 4-hydroxy-5-phenyltetrahydro-1,3-oxazin-2-one:NAD+ oxidoreductase (EC 1.1.1.1), encoded by 913848_._3_._peg_._1411 or 913848_._3_._peg_._1954 or 913848_._3_._peg_._2485 or 913848_._3_._peg_._2659 or 913848_._3_._peg_._2660.
- NADH + H+ + Aldophosphamide <-> NAD + Alcophosphamide in the cytosol. alcophosphamide:NAD+ oxidoreductase (EC 1.1.1.1), encoded by 913848_._3_._peg_._1411 or 913848_._3_._peg_._1954 or 913848_._3_._peg_._2485 or 913848_._3_._peg_._2659 or 913848_._3_._peg_._2660.
- NAD + 2-Phenyl-1,3-propanediol monocarbamate <-> NADH + H+ + 3-Carbamoyl-2-phenylpropionaldehyde in the cytosol. 2-phenyl-1,3-propanediol monocarbamate:NAD+ oxidoreductase (EC 1.1.1.1), encoded by 913848_._3_._peg_._1411 or 913848_._3_._peg_._1954 or 913848_._3_._peg_._2485 or 913848_._3_._peg_._2659 or 913848_._3_._peg_._2660.

Genes: 913848_._3_._peg_._1411, 913848_._3_._peg_._1954, 913848_._3_._peg_._2485, 913848_._3_._peg_._2659, 913848_._3_._peg_._2660